AGORA2 Escherichia coli P0304816 14: Vitamin B12 metabolism
Organism: Escherichia coli P0304816 14
20 reactions and 11 genes.

1. adenosylcobinamide-phosphate synthase, EC 6.3.1.10
   adenosyl-cobyric acid + 1-Aminopropan-2-ol + ATP -> Adenosyl cobinamide + ADP + H+ + phosphate  (cytosol)
   Genes: 1116190.3.1554.peg

2. Adenosyl cobinamide kinase, EC 2.7.1.156
   Adenosyl cobinamide + ATP -> Adenosyl cobinamide phosphate + ADP + H+  (cytosol)
   Genes: ECP030481614_RS11975

3. Adenosyl cobinamide phosphate guanyltransferase, EC 2.7.1.156
   Adenosyl cobinamide phosphate + GTP + H+ -> Adenosine-GDP-cobinamide + Diphosphate  (cytosol)
   Genes: 1116190.3.2544_35.peg

4. Adenosylcobalamin 5-phosphate synthase, EC 3.1.3.73
   Adenosine-GDP-cobinamide + N1-(alpha-D-ribosyl)-5,6-dimethylbenzimidazole -> Adenosylcobalamin + GMP + H+  (cytosol)
   Genes: 1116190.3.2543_37.peg

5. cob(I)alamin adenosyltransferase, EC 2.5.1.17
   ATP + Cob(I)alamin + H+ <-> Adenosylcobalamin + triphosphate(5-)  (cytosol)

6. Cobinamide adenyltransferase, EC 2.5.1.17
   ATP + Cobinamide + H+ <-> Adenosyl cobinamide + triphosphate(5-)  (cytosol)
   Genes: ECP030481614_RS15305

7. Adenosyl cobinamide kinase (GTP), EC 2.7.1.156
   Adenosyl cobinamide + GTP -> Adenosyl cobinamide phosphate + GDP + H+  (cytosol)
   Genes: ECP030481614_RS11975

8. adenosylcobinamide-phosphate synthase, EC 6.3.1.10
   adenosyl-cobyric acid + D-1-Aminopropan-2-ol O-phosphate + ATP -> Adenosyl cobinamide phosphate + ADP + H+ + phosphate  (cytosol)
   Genes: 1116190.3.1554.peg

9. precorrin-4 C11-methyltransferase, EC 2.1.1.133
   S-Adenosyl-L-methionine + cobalt-precorrin 4 -> S-Adenosyl-L-homocysteine + cobalt-precorrin 5 + H+  (cytosol)

10. S adenosyl L methionine precorrin 1 C methyltransferase
   S-Adenosyl-L-methionine + Precorrin 1 <-> S-Adenosyl-L-homocysteine + dihydrosirohydrochlorin  (cytosol)
   Genes: ECP030481614_RS05460

11. S adenosyl L methionine uroporphyrinogen III C methyltransferase
   S-Adenosyl-L-methionine + Uroporphyrinogen III <-> S-Adenosyl-L-homocysteine + H+ + Precorrin 1  (cytosol)
   Genes: ECP030481614_RS05460

12. sirohydrochlorin dehydrogenase (NAD), EC 1.3.1.76, 2.1.1.107
   dihydrosirohydrochlorin + NAD+ -> H+ + NADH + sirohydrochlorin  (cytosol)
   Genes: 1116190.3.3928_1.peg or 1116190.3.3928_1.peg

13. sirohydrochlorin ferrochelatase, EC 2.1.1.107, 1.3.1.76, 4.99.1.4
   Fe2+ + sirohydrochlorin -> 3 H+ + Siroheme  (cytosol)
   Genes: ECP030481614_RS05460

14. precorrin-5 C1-methyltransferase, EC 2.1.1.-
   S-Adenosyl-L-methionine + cobalt-precorrin 5 + H2O -> Acetaldehyde + S-Adenosyl-L-homocysteine + cobalt-precorrin 6 + H+  (cytosol)

15. Oxygen Independent coproporphyrinogen-III oxidase, EC 1.3.99.22
   2 S-Adenosyl-L-methionine + Coproporphyrinogen III -> 2 CO2 + 2 5-Deoxyadenosine + 2 L-methionine + Protoporphyrinogen IX  (cytosol)
   Genes: ECP030481614_RS02935

16. protoporphyrinogen oxidase (anaerobic), EC 1.3.3.4
   3 Fumarate + Protoporphyrinogen IX -> Protoporphyrin + 3 Succinate  (cytosol)
   Genes: ECP030481614_RS03070

17. cob(II)yrinic acid a,c-diamide reductase, EC 1.16.8.1
   2 Cob(II)yrinate a,c diamide + NADH -> 2 Cob(I)yrinate a,c diamide + H+ + NAD+  (cytosol)

18. cob(I)yrinic acid a,c-diamide adenosyltransferase, EC 2.5.1.17
   ATP + Cob(I)yrinate a,c diamide + H+ -> Adenosyl cobyrinate diamide + triphosphate(5-)  (cytosol)
   Genes: 1116190.3.1818_29.peg

19. L threonine kinase, EC 2.7.1.177
   ATP + L-threonine -> ADP + H+ + L-Threonine O-3-phosphate  (cytosol)

20. alpha-ribazole 5-phosphate phosphatase, EC 3.1.3.-
   N1-(5-Phospho-alpha-D-ribosyl)-5,6-dimethylbenzimidazole + H2O -> phosphate + N1-(alpha-D-ribosyl)-5,6-dimethylbenzimidazole  (cytosol)
   Genes: ECP030481614_RS19105

Genes: 1116190.3.2544_35.peg, 1116190.3.1554.peg, ECP030481614_RS11975, 1116190.3.2543_37.peg, ECP030481614_RS15305, ECP030481614_RS02935, 1116190.3.1818_29.peg, ECP030481614_RS05460, ECP030481614_RS03070, ECP030481614_RS19105, 1116190.3.3928_1.peg